Organism: Escherichia coli K-12 MG1655
Source: ECMDB

## Reactions of these enzymes among the pathway's metabolites
1. Dihydroxyacetone phosphate + Hydrogen Ion + NADPH => NADP + Glycerol 3-phosphate; enzyme: Glycerol-3-phosphate dehydrogenase [NAD(P)+] (gpsA)

## Proteins
1-acyl-sn-glycerol-3-phosphate acyltransferase (plsC, b3018, P26647); Acyl carrier protein (acpP, b1094, P0A6A8); CDP-diacylglycerol--glycerol-3-phosphate 3-phosphatidyltransferase (pgsA, b1912, P0ABF8); Cardiolipin synthase C (clsC, b1046, P75919); Glycerol-3-phosphate acyltransferase (plsB, b4041, P0A7A7); Glycerol-3-phosphate dehydrogenase [NAD(P)+] (gpsA, b3608, P0A6S7); Phosphatidate cytidylyltransferase (cdsA, b0175, P0ABG1); Phosphatidylglycerophosphatase A (pgpA, b0418, P18200); Phosphatidylglycerophosphatase B (pgpB, b1278, P0A924); Phosphatidylserine decarboxylase proenzyme (psd, b4160, P0A8K1)

## Metabolites
CDP-DG(19:0cycv8c/12:0(3-OH)); CL(19:0cycv8c/12:0(3-OH)/12:0/12:0); Carbon dioxide; Coenzyme A; Cytidine monophosphate; Cytidine triphosphate; DG(19:0cycv8c/12:0(3-OH)/0:0); DG(19:1(9Z)/18:1(9Z)/0:0); Dihydroxyacetone phosphate; Ethanolamine; Glycerol 3-phosphate; Hydrogen ion; LPA(18:1(9Z)/0:0); NADP; NADPH; Octadecenoyl-CoA (N-C18:1CoA); PE(12:0/12:0); PE(19:0cycv8c/12:0(3-OH)); PG(19:0cycv8c/12:0(3-OH)); PGP(19:0cycv8c/12:0(3-OH)); PS(19:0cycv8c/12:0(3-OH)); Phosphate; Pyrophosphate; Stearoyl-CoA; Water

Pathway: phospholipid biosynthesis (CL(19:0cycv8c/12:0(3-OH)/12:0/12:0)) (PW001992)